Pathway: Two-component system - Spiroplasma mirum ATCC 29335
KEGG pathway smir02020
Organism: Spiroplasma mirum ATCC 29335 (Prokaryotes > Bacteria > Mycoplasmatota > Spiroplasma)
Genes are placed on KEGG's reference pathway by orthology. The organism may not use every step.
Class: Environmental Information Processing > Signal transduction

Two-component signal transduction systems enable bacteria to sense, respond, and adapt to changes in their environment or in their intracellular state. Each two-component system consists of a sensor protein-histidine kinase (HK) and a response regulator (RR). In the prototypical two-component pathway, the sensor HK phosphorylates its own conserved His residue in response to a signal(s) in the environment. Subsequently, the phosphoryl group of HK is transferred onto a specific Asp residue on the RR. The activated RR can then effect changes in cellular physiology, often by regulating gene expression. Two-component pathways thus often enable cells to sense and respond to stimuli by inducing changes in transcription.

[Genes]
- SMM_0985: ABC-type phosphate transport system substrate-binding protein [K02040]
- dnaA (SMM_0001): chromosomal replication initiator protein DnaA [K02313]
